Cardiolipin Biosynthesis CL(22:5(7Z,10Z,13Z,16Z,19Z)/18:1(9Z)/22:6(4Z,7Z,10Z,13Z,16Z,19Z)/18:1(9Z)) (SMP0072516, PW073532)

Organism: Mus musculus
Category: Metabolic

Steps:
1. NADH + Dihydroxyacetone phosphate + Hydrogen Ion => NAD + Glycerol 3-phosphate; enzyme: Glycerol-3-phosphate dehydrogenase [NAD(+)], cytoplasmic (Gpd1)
2. Clupanodonoyl-CoA + Glycerol 3-phosphate => Coenzyme A + LPA(22:5(7Z,10Z,13Z,16Z,19Z)/0:0); enzyme: Glycerol-3-phosphate acyltransferase 1, mitochondrial (Gpam)
3. Oleoyl-CoA + LPA(22:5(7Z,10Z,13Z,16Z,19Z)/0:0) => Coenzyme A + PA(22:5(7Z,10Z,13Z,16Z,19Z)/18:1(9Z)); enzyme: 1-acyl-sn-glycerol-3-phosphate acyltransferase epsilon (Agpat5)
4. Transport: PA(22:5(7Z,10Z,13Z,16Z,19Z)/18:1(9Z)) [Mitochondrial Outer Membrane] => PA(22:5(7Z,10Z,13Z,16Z,19Z)/18:1(9Z)) [Mitochondrial Inner Membrane]
5. PA(22:5(7Z,10Z,13Z,16Z,19Z)/18:1(9Z)) + Cytidine triphosphate => CDP-DG(22:5(7Z,10Z,13Z,16Z,19Z)/18:1(9Z)) + Pyrophosphate; enzyme: Phosphatidate cytidylyltransferase 2 (Cds2); EC 2.7.7.41
6. CDP-DG(22:5(7Z,10Z,13Z,16Z,19Z)/18:1(9Z)) + Glycerol 3-phosphate => Cytidine monophosphate + PGP(22:5(7Z,10Z,13Z,16Z,19Z)/18:1(9Z)); enzyme: CDP-diacylglycerol--glycerol-3-phosphate 3-phosphatidyltransferase, mitochondrial (Pgs1); EC 2.7.8.5
7. Water + PGP(22:5(7Z,10Z,13Z,16Z,19Z)/18:1(9Z)) => PG(22:5(7Z,10Z,13Z,16Z,19Z)/18:1(9Z)) + Phosphate; enzyme: Phosphatidylglycerophosphatase and protein-tyrosine phosphatase 1 (Ptpmt1)
8. CDP-DG(22:6(4Z,7Z,10Z,13Z,16Z,19Z)/18:1(9Z)) + PG(22:5(7Z,10Z,13Z,16Z,19Z)/18:1(9Z)) => Cytidine monophosphate + CL(22:5(7Z,10Z,13Z,16Z,19Z)/18:1(9Z)/22:6(4Z,7Z,10Z,13Z,16Z,19Z)/18:1(9Z)); enzyme: Cardiolipin synthase (CMP-forming) (Crls1)

Linked pathways:
Glycolysis via Dihydroxyacetone phosphate

Proteins:
Glycerol-3-phosphate acyltransferase 1, mitochondrial (Gpam, Q61586); Phosphatidylglycerophosphatase and protein-tyrosine phosphatase 1 (Ptpmt1, Q66GT5); CDP-diacylglycerol--glycerol-3-phosphate 3-phosphatidyltransferase, mitochondrial (Pgs1, Q8BHF7); Phosphatidate cytidylyltransferase 2 (Cds2, Q99L43); 1-acyl-sn-glycerol-3-phosphate acyltransferase epsilon (Agpat5, Q9D1E8); Cardiolipin synthase (CMP-forming) (Crls1, Q80ZM8); Glycerol-3-phosphate dehydrogenase [NAD(+)], cytoplasmic (Gpd1, P13707)

Metabolites:
CDP-DG(22:5(7Z,10Z,13Z,16Z,19Z)/18:1(9Z)); CDP-DG(22:6(4Z,7Z,10Z,13Z,16Z,19Z)/18:1(9Z)); CL(22:5(7Z,10Z,13Z,16Z,19Z)/18:1(9Z)/22:6(4Z,7Z,10Z,13Z,16Z,19Z)/18:1(9Z)); Clupanodonoyl-CoA; Coenzyme A; Cytidine monophosphate; Cytidine triphosphate; Dihydroxyacetone phosphate; Glycerol 3-phosphate; Hydrogen Ion; LPA(22:5(7Z,10Z,13Z,16Z,19Z)/0:0); NAD; NADH; Oleoyl-CoA; PA(22:5(7Z,10Z,13Z,16Z,19Z)/18:1(9Z)); PG(22:5(7Z,10Z,13Z,16Z,19Z)/18:1(9Z)); PGP(22:5(7Z,10Z,13Z,16Z,19Z)/18:1(9Z)); Phosphate; Pyrophosphate; Water

Description:
Cardiolipin (CL) is an important component of the inner mitochondrial membrane where it constitutes about 20% of the total lipid composition. It is essential for the optimal function of numerous enzymes that are involved in mitochondrial energy metabolism (Wikipedia). Cardiolipin biosynthesis occurs mainly in the mitochondria, but there also exists an alternative synthesis route for CDP-diacylglycerol that takes place in the endoplasmic reticulum. This second route may supplement this pathway. All membrane-localized enzymes are coloured dark green in the image. First, dihydroxyacetone phosphate (or glycerone phosphate) from glycolysis is used by the cytosolic enzyme glycerol-3-phosphate dehydrogenase [NAD(+)] to synthesize sn-glycerol 3-phosphate. Second, the mitochondrial outer membrane enzyme glycerol-3-phosphate acyltransferase esterifies an acyl-group to the sn-1 position of sn-glycerol 3-phosphate to form 1-acyl-sn-glycerol 3-phosphate (lysophosphatidic acid or LPA). Third, the enzyme 1-acyl-sn-glycerol-3-phosphate acyltransferase converts LPA into phosphatidic acid (PA or 1,2-diacyl-sn-glycerol 3-phosphate) by esterifying an acyl-group to the sn-2 position of the glycerol backbone. PA is then transferred to the inner mitochondrial membrane to continue cardiolipin synthesis. Fourth, magnesium-dependent phosphatidate cytidylyltransferase catalyzes the conversion of PA into CDP-diacylglycerol. Fifth, CDP-diacylglycerol--glycerol-3-phosphate 3-phosphatidyltransferase synthesizes phosphatidylglycerophosphate (PGP). Sixth, phosphatidylglycerophosphatase and protein-tyrosine phosphatase dephosphorylates PGP to form phosphatidylglycerol (PG). Last, cardiolipin synthase catalyzes the synthesis of cardiolipin by transferring a phosphatidyl group from a second CDP-diacylglycerol to PG. It requires a divalent metal cation cofactor.